One subsystem of Model Exported from COBRA Toolbox (jensenlab/BacterAI), a genome-scale metabolic model of an organism or community that the file does not name: 7 reactions and 7 genes.
The model file names no subsystems; reactions are grouped by the subsystem or pathway that their identifiers have in BiGG, VMH, KEGG or MetaCyc, so a group may be only a fragment of its pathway.

reaction | equation | compartment | EC | gene rule | PMID
L-aspartate-4-semialdehyde hydro-lyase [adding pyruvate and cyclizing; (2S,4S)-4-hydroxy-2,3,4,5-tetrahydrodipicolinate-forming] | Pyruvate + L-Aspartate4-semialdehyde -> H2O + 2 H+ + (2S,4S)-4-Hydroxy-2,3,4,5-tetrahydrodipicolinate | cytosol | 4.3.3.7 | DK181_RS04515 | -
2,3,4,5-Tetrahydrodipicolinate:NADP+ oxidoreductase | NADPH + 2 H+ + (2S,4S)-4-Hydroxy-2,3,4,5-tetrahydrodipicolinate -> H2O + NADP + tetrahydrodipicolinate | cytosol | 1.17.1.8 | DK181_RS04955 | -
Succinyl-CoA:2,3,4,5-tetrahydropyridine-2,6-dicarboxylate | H2O + Succinyl-CoA + tetrahydrodipicolinate -> CoA + N-Succinyl-L-2-amino-6-oxopimelate | cytosol | 2.3.1.117 | DK181_RS10295 | -
N-Succinyl-L-2,6-diaminoheptanedioate:2-ocoglytarate | L-Glutamate + N-Succinyl-L-2-amino-6-oxopimelate <-> 2-Oxoglutarate + N-Succinyl-L-2,6-diaminopimelate | cytosol | 2.6.1.17 | DK181_RS07320 | -
N-Succinyl-LL-2,6-diaminoheptanedioate amidohydrolase | H2O + N-Succinyl-L-2,6-diaminopimelate -> Succinate + LL-2,6-Diaminopimelate | cytosol | 3.5.1.18 | DK181_RS02790 | -
LL-2,6-Diaminoheptanedioate 2-epimerase | LL-2,6-Diaminopimelate <-> meso-2,6-Diaminopimelate | cytosol | 5.1.1.7 | SSO_Gap3 | -
meso-2,6-Diaminoheptanedioate carboxy-lyase | H+ + meso-2,6-Diaminopimelate -> CO2 + L-Lysine | cytosol | 4.1.1.20 | DK181_RS07705 | -

Genes: DK181_RS07705, DK181_RS02790, SSO_Gap3, DK181_RS04955, DK181_RS10295, DK181_RS07320, DK181_RS04515

Subsystem: Lysine biosynthesis